One subsystem of AGORA2 Helicobacter pylori GAM264Ai, a genome-scale metabolic model of Helicobacter pylori GAM264Ai, version 2.01: 14 reactions and 9 genes.
Reactions are grouped by the subsystem they have in other AGORA2 strains.

1. 1-deoxy-D-xylulose 5-phosphate synthase, EC 4.1.3.37
   Glyceraldehyde 3-phosphate + H+ + Pyruvate => CO2 + 1-deoxy-D-xylulose 5-phosphate  (cytoplasm)
   Genes: 1159048.3.1095.peg

2. 1-deoxy-D-xylulose reductoisomerase, reversible, EC 1.1.1.267
   1-deoxy-D-xylulose 5-phosphate + H+ + NADPH <=> 2-C-methyl-D-erythritol 4-phosphate + NADP+  (cytoplasm)
   Genes: HMPREF1420_RS02605 or WP_001956494.1

3. 2-C-methyl-D-erythritol 4-phosphate cytidylyltransferase, EC 2.7.7.60
   2-C-methyl-D-erythritol 4-phosphate + CTP + H+ => 4-(cytidine 5-diphospho)-2-C-methyl-D-erythritol + Diphosphate  (cytoplasm)
   Genes: HMPREF1420_RS03625

4. 4-(cytidine 5-diphospho)-2-C-methyl-D-erythritol kinase, EC 2.7.1.148
   4-(cytidine 5-diphospho)-2-C-methyl-D-erythritol + ATP => 2-phospho-4-(cytidine 5-diphospho)-2-C-methyl-D-erythritol + ADP + H+  (cytoplasm)
   Genes: HMPREF1420_RS06165

5. 2-C-methyl-D-erythritol 2,4-cyclodiphosphate synthase, EC 4.6.1.12
   2-phospho-4-(cytidine 5-diphospho)-2-C-methyl-D-erythritol => 2-C-methyl-D-erythritol 2,4-cyclodiphosphate + CMP  (cytoplasm)
   Genes: HMPREF1420_RS03625

6. 2C-methyl-D-erythritol 2,4 cyclodiphosphate dehydratase, EC 1.17.7.1
   2-C-methyl-D-erythritol 2,4-cyclodiphosphate + NADH => 1-hydroxy-2-methyl-2-(E)-butenyl 4-diphosphate + H2O + NAD+  (cytoplasm)
   Genes: HMPREF1420_RS03210

7. 1-hydroxy-2-methyl-2-(E)-butenyl 4-diphosphate reductase (dmpp), EC 1.17.1.2
   1-hydroxy-2-methyl-2-(E)-butenyl 4-diphosphate + H+ + NADH => Dimethylallyl diphosphate + H2O + NAD+  (cytoplasm)
   Genes: WP_000403563.1 or HMPREF1420_RS09460

8. 4-hydroxy-3-methylbut-2-enyl diphosphate reductase (NADP), reversible, EC 1.17.1.2
   1-hydroxy-2-methyl-2-(E)-butenyl 4-diphosphate + H+ + NADPH <=> Dimethylallyl diphosphate + H2O + NADP+  (cytoplasm)
   Genes: HMPREF1420_RS09460 or WP_000403563.1

9. dimethylallyl-diphosphate:leachianone-G 2-dimethylallyltransferase
   Dimethylallyl diphosphate + Leachianone G <=> Diphosphate + Sophoraflavanone G  (cytoplasm)
   Genes: HMPREF1420_RS06735

10. 1-hydroxy-2-methyl-2-(E)-butenyl 4-diphosphate reductase (ipdp), EC 1.17.1.2
   1-hydroxy-2-methyl-2-(E)-butenyl 4-diphosphate + H+ + NADH => H2O + Isopentenyl diphosphate + NAD+  (cytoplasm)
   Genes: HMPREF1420_RS09460 or WP_000403563.1

11. all-trans-Heptaprenyltransferase, EC 2.5.1.90
   all-trans-Heptaprenyl diphosphate + Isopentenyl diphosphate => all-trans-Octaprenyl diphosphate + Diphosphate  (cytoplasm)

12. trans-hexaprenyltranstransferase, EC 2.5.1.30
   all-trans-Hexaprenyl diphosphate + Isopentenyl diphosphate => all-trans-Heptaprenyl diphosphate + Diphosphate  (cytoplasm)

13. Hexaprenyl-pyrophosphate-synthase, EC 2.5.1.83
   Farnesyl diphosphate + 3 Isopentenyl diphosphate => all-trans-Hexaprenyl diphosphate + 3 Diphosphate  (cytoplasm)

14. isopentenyl-diphosphateNAD(P)+ oxidoreductase, EC 1.17.1.2
   1-hydroxy-2-methyl-2-(E)-butenyl 4-diphosphate + H+ + NADPH => H2O + Isopentenyl diphosphate + NADP+  (cytoplasm)
   Genes: HMPREF1420_RS09460 or WP_000403563.1

Genes: HMPREF1420_RS06165, WP_000403563.1, HMPREF1420_RS09460, HMPREF1420_RS02605, WP_001956494.1, 1159048.3.1095.peg, HMPREF1420_RS06735, HMPREF1420_RS03210, HMPREF1420_RS03625

Subsystem: Terpenoid backbone biosynthesis